# RNA degradation - Chlamydia psittaci 01DC11
KEGG pathway chs03018
Organism: Chlamydia psittaci 01DC11 (Prokaryotes > Bacteria > Chlamydiota > Chlamydia)
Derived from the reference map by orthology, which does not show that the pathway is active here.
Class: Genetic Information Processing > Folding, sorting and degradation

The correct processing, quality control and turnover of cellular RNA molecules are critical to many aspects in the expression of genetic information. In eukaryotes, two major pathways of mRNA decay exist and both pathways are initiated by poly(A) shortening of the mRNA. In the 5' to 3' pathway, this is followed by decapping which then permits the 5' to 3' exonucleolytic degradation of transcripts. In the 3' to 5' pathway, the exosome, a large multisubunit complex, plays a key role. The exosome exists in archaeal cells, too. In bacteria, endoribonuclease E, a key enzyme involved in RNA decay and processing, organizes a protein complex called degradosome. RNase E or R interacts with the phosphate-dependent exoribonuclease polynucleotide phosphorylase, DEAD-box helicases, and additional factors in the RNA-degrading complex.

## Genes
- eno (CPS0A_1043): enolase [K01689; EC 4.2.1.11]
- pnp (CPS0A_0827): polyribonucleotide nucleotidyltransferase [K00962; EC 2.7.7.8]
- CPS0A_0272: putative vacB/Rnb family exoribonuclease [K12573; EC 3.1.13.1]
- rho (CPS0A_0150): transcription termination factor Rho [K03628]
- CPS0A_0658: diphosphate--fructose-6-phosphate 1-phosphotransferase [K00850; EC 2.7.1.11]
- dnaK (CPS0A_0273): molecular chaperone protein DnaK [K04043]
- groL (CPS0A_0704): chaperonin [K04077; EC 5.6.1.7]
- CPS0A_1062: chaperonin GroEL [K04077; EC 5.6.1.7]
- pcnB (CPS0A_0857): poly(A) polymerase [K00970; EC 2.7.7.19]
- CPS0A_1001: poly A polymerase [K00974; EC 2.7.7.72, 3.1.3.-, 3.1.4.-]
